# Cardiolipin Biosynthesis CL(i-13:0/i-24:0/a-21:0/i-21:0) (SMP0060589, PW061539)

Organism: Homo sapiens
Category: Disease

## Description
Cardiolipin (CL) is an important component of the inner mitochondrial membrane where it constitutes about 20% of the total lipid composition. It is essential for the optimal function of numerous enzymes that are involved in mitochondrial energy metabolism. (Wikipedia) Cardiolipin biosynthesis occurs mainly in the mitochondria, but there also exists an alternative synthesis route for CDP-diacylglycerol that takes place in the endoplasmic reticulum. This second route may supplement this pathway. All membrane-localized enzymes are coloured dark green in the image. First, dihydroxyacetone phosphate (or glycerone phosphate) from glycolysis is used by the cytosolic enzyme glycerol-3-phosphate dehydrogenase [NAD(+)] to synthesize sn-glycerol 3-phosphate. Second, the mitochondrial outer membrane enzyme glycerol-3-phosphate acyltransferase esterifies an acyl-group to the sn-1 position of sn-glycerol 3-phosphate to form 1-acyl-sn-glycerol 3-phosphate (lysophosphatidic acid or LPA). Third, the enzyme 1-acyl-sn-glycerol-3-phosphate acyltransferase converts LPA into phosphatidic acid (PA or 1,2-diacyl-sn-glycerol 3-phosphate) by esterifying an acyl-group to the sn-2 position of the glycerol backbone. PA is then transferred to the inner mitochondrial membrane to continue cardiolipin synthesis. Fourth, magnesium-dependent phosphatidate cytidylyltransferase catalyzes the conversion of PA into CDP-diacylglycerol. Fifth, CDP-diacylglycerol--glycerol-3-phosphate 3-phosphatidyltransferase synthesizes phosphatidylglycerophosphate (PGP). Sixth, phosphatidylglycerophosphatase and protein-tyrosine phosphatase dephosphorylates PGP to form phosphatidylglycerol (PG). Last, cardiolipin synthase catalyzes the synthesis of cardiolipin by transferring a phosphatidyl group from a second CDP-diacylglycerol to PG. It requires a divalent metal cation cofactor. Newly synthesized cardiolipins undergo remodeling, a process carried out by the enzyme tafazzin. A mutated tafazzin gene disrupts this post-synthetic remodeling and causes Barth syndrome (BTHS), an X-linked human disease (PMID: 16973164). BTHS patients seem to lack acyl specificity and consequently, many potential cardiolipin species can exist (PMID: 16226238).

## Reactions
1. NADH + Dihydroxyacetone phosphate + Hydrogen Ion => NAD + Glycerol 3-phosphate; catalysed by Glycerol-3-phosphate dehydrogenase [NAD(+)], cytoplasmic (GPD1)
2. Isotridecanoyl-CoA + Glycerol 3-phosphate => Coenzyme A + LPA(i-13:0/0:0); catalysed by Glycerol-3-phosphate acyltransferase 1, mitochondrial (GPAM)
3. Isotetracosanoyl-CoA + LPA(i-13:0/0:0) => Coenzyme A + PA(i-13:0/i-24:0); catalysed by 1-acyl-sn-glycerol-3-phosphate acyltransferase epsilon (AGPAT5)
4. Cytidine triphosphate + PA(i-13:0/i-24:0) => CDP-DG(i-13:0/i-24:0) + Pyrophosphate; catalysed by Phosphatidate cytidylyltransferase 2 (CDS2); EC 2.7.7.41
5. CDP-DG(i-13:0/i-24:0) + Glycerol 3-phosphate => Cytidine monophosphate + PGP(i-13:0/i-24:0); catalysed by CDP-diacylglycerol--glycerol-3-phosphate 3-phosphatidyltransferase, mitochondrial (PGS1); EC 2.7.8.5
6. Water + PGP(i-13:0/i-24:0) => PG(i-13:0/i-24:0) + Phosphate; catalysed by Phosphatidylglycerophosphatase and protein-tyrosine phosphatase 1 (PTPMT1)
7. CDP-DG(a-21:0/i-21:0) + PG(i-13:0/i-24:0) => Cytidine monophosphate + CL(i-13:0/i-24:0/a-21:0/i-21:0); catalysed by Cardiolipin synthase (CRLS1)

## Linked pathways
Glycolysis via Dihydroxyacetone phosphate

## Proteins
Phosphatidate cytidylyltransferase 2 (CDS2, O95674); Cardiolipin synthase (CRLS1, Q9UJA2); CDP-diacylglycerol--glycerol-3-phosphate 3-phosphatidyltransferase, mitochondrial (PGS1, Q32NB8); Glycerol-3-phosphate acyltransferase 1, mitochondrial (GPAM, Q9HCL2); Glycerol-3-phosphate dehydrogenase [NAD(+)], cytoplasmic (GPD1, P21695); Phosphatidylglycerophosphatase and protein-tyrosine phosphatase 1 (PTPMT1, Q8WUK0); 1-acyl-sn-glycerol-3-phosphate acyltransferase epsilon (AGPAT5, Q9NUQ2)

## Metabolites
CDP-DG(a-21:0/i-21:0); CDP-DG(i-13:0/i-24:0); CL(i-13:0/i-24:0/a-21:0/i-21:0); Coenzyme A; Cytidine monophosphate; Cytidine triphosphate; Dihydroxyacetone phosphate; Glycerol 3-phosphate; Hydrogen Ion; Isotetracosanoyl-CoA; Isotridecanoyl-CoA; LPA(i-13:0/0:0); NAD; NADH; PA(i-13:0/i-24:0); PG(i-13:0/i-24:0); PGP(i-13:0/i-24:0); Phosphate; Pyrophosphate; Water

## References
PMID 16678169, PMID 21173190, PMID 22409430, PMID 18238778, PMID 16460752, PMID 24549054, PMID 7772607, PMID 14702039, PMID 17974005